EMBL GEMs Kingella oralis ATCC 51147: Energy Metabolism
Organism: Kingella oralis ATCC 51147
4 reactions and 1 gene.
The model file names no subsystems; reactions are grouped by the subsystem or pathway that their identifiers have in BiGG, VMH, KEGG or MetaCyc, so a group may be only a fragment of its pathway.

- 2 Fe3+ [extracellular space] + Ubiquinol [cytosol] → 2 Fe2+ [extracellular space] + 2 H+ [extracellular space] + Ubiquinone [cytosol]. Quinon:iron(III) oxidoreductase, no gene assigned.
- 3 H+ [cytosol] + NADH [cytosol] + Ubiquinone [cytosol] → NAD+ [cytosol] + 2 H+ [extracellular space] + Ubiquinol [cytosol]. NADH dehydrogenase, encoded by nuoF.
- 2 H2 + NADP+ + Ferredoxin (oxidized form 4:2) ⇌ 3 H+ + NADPH + Ferredoxin (reduced form 4:2) in the cytosol. Ferredoxin NADPH linked hydrogenase, no gene assigned.
- FADH2 + 2 NAD+ + Ferredoxin (reduced form 4:2) ⇌ FAD + 2 NADH + Ferredoxin (oxidized form 4:2) in the cytosol. NAD:FAD oxidoreductase, no gene assigned.